Pyrimidine catabolism in Enterococcus faecium TX1330
Subsystem of AGORA 1.03 Enterococcus faecium TX1330, a genome-scale metabolic model of Enterococcus faecium TX1330. It holds 6 reactions and 5 genes.

- dCMP + H2O + H+ ⇌ dUMP + Ammonium in the cytosol. DCMP Deaminase (EC 3.5.4.12), encoded by 525279.3.peg.30.
- Deoxycytidine + H2O + H+ → Deoxyuridine + Ammonium in the cytosol. Deoxycytidine Deaminase (EC 3.5.4.5), encoded by 525279.3.peg.1527 or 525279.3.peg.2.
- dUTP + H2O → dUMP + H+ + Diphosphate in the cytosol. DUTP Diphosphatase (EC 3.6.1.-, 3.6.1.23, 3.6.1.9), encoded by 525279.3.peg.2151.
- Cytidine + H2O + H+ → Ammonium + Uridine in the cytosol. Cytidine Deaminase (EC 3.5.4.5), encoded by 525279.3.peg.1527 or 525279.3.peg.2.
- phosphate + Uridine ⇌ alpha-D-Ribose 1-phosphate + uracil in the cytosol. Pyrimidine-Nucleoside Phosphorylase (Uracil) (EC 2.4.2.2, 2.4.2.3), encoded by 525279.3.peg.1525.
- cytosine + alpha-D-Ribose 1-phosphate ⇌ Cytidine + phosphate in the cytosol. pyrimidine nucleoside phosphorylase cytosine, encoded by 525279.3.peg.1525.

Genes: 525279.3.peg.1527, 525279.3.peg.2, 525279.3.peg.30, 525279.3.peg.2151, 525279.3.peg.1525